A KEGG organism pathway
Organism: Lysinibacillus sp. MHQ-1 (Prokaryotes > Bacteria > Bacillati > Bacillota)
Derived from the reference map by orthology, which does not show that the pathway is active here.
Only part of this genome's gene assignments is listed here.

## Reactions
D-Xylulose 5-phosphate <=> D-Ribulose 5-phosphate. D-Ribulose 5-phosphate <=> D-Xylulose 5-phosphate (R01529, EC 5.1.3.1). Catalysed by ribulose-phosphate 3-epimerase: rpe (OL548_12225).
D-Ribulose 5-phosphate <=> D-Ribose 5-phosphate. D-Ribose 5-phosphate <=> D-Ribulose 5-phosphate (R01056, EC 5.3.1.6). Catalysed by ribose 5-phosphate isomerase B: rpiB (OL548_08970).
O-Acetyl-L-serine + Hydrogen sulfide => L-Cysteine. O-Acetyl-L-serine + Hydrogen sulfide <=> L-Cysteine + Acetate (R00897, EC 2.5.1.47). Catalysed by cysteine synthase: cysK (OL548_05725).
5-Phospho-alpha-D-ribose 1-diphosphate => 1-(5-Phospho-D-ribosyl)-ATP. 1-(5-Phospho-D-ribosyl)-ATP + Diphosphate <=> ATP + 5-Phospho-alpha-D-ribose 1-diphosphate (R01071, EC 2.4.2.17). Catalysed by ATP phosphoribosyltransferase: hisG (OL548_32770).
O-Phospho-L-serine => L-Cysteine. O-Phospho-L-serine + Hydrogen sulfide <=> L-Cysteine + Orthophosphate (R07274, EC 2.5.1.47). Catalysed by cysteine synthase: cysK.

This pathway is Biosynthesis of amino acids - Lysinibacillus sp. MHQ-1.
KEGG pathway lym01230
Class: Pathway map

This map presents a modular architecture of the biosynthesis pathways of twenty amino acids, which may be viewed as consisting of the core part and its extensions. The core part is the KEGG module for conversion of three-carbon compounds from glyceraldehyde-3P to pyruvate, together with the pathways around serine and glycine. This KEGG module is the most conserved one in the KEGG MODULE database and is found in almost all the completely sequenced genomes. The extensions are the pathways containing the reaction modules RM001, RM033, RM032, and RM002 for biosynthesis of branched-chain amino acids (left) and basic amino acids (bottom), and the pathways for biosynthesis of histidine and aromatic amino acids (top right). It is interesting to note that the so-called essential amino acids that cannot be synthesized in human and other organisms generally appear in these extensions. Furthermore, the bottom extension of basic amino acids appears to be most divergent containing multiple pathways for lysine biosynthesis and multiple gene sets for arginine biosynthesis.

## Modules complete in this genome
Cysteine biosynthesis, serine => cysteine (M00021)
